One subsystem of asn_ana (SBRG/MetPath), a genome-scale metabolic model of Escherichia coli str. K-12 substr. MG1655: 9 reactions and 8 genes.

1. Aminoacetone:oxygen oxidoreductase(deaminating)(flavin-containing), EC 1.4.3.21, 1.4.3.4, 1.4.3.6
   Aminoacetone + H2O + O2 => Hydrogen peroxide + Methylglyoxal + Ammonium  (cytosol)

2. Aldose reductase (methylglyoxal), EC 1.1.1, 1.1.1.-
   H+ + Methylglyoxal + NADPH => Acetol + NADP+  (cytosol)
   Genes: dkgA [b3012] or dkgB [b0207] or yeaE [b1781] or gpr [b3001]

3. Glyoxalase III, EC 4.2.1.130
   H2O + Methylglyoxal => H+ + D-Lactate  (cytosol)

4. D-Lactaldehyde:NAD+ 1-oxidoreductase, EC 1.1.1.78, 1.1.1.79
   H+ + Methylglyoxal + NADH => D-Lactaldehyde + NAD+  (cytosol)
   Genes: gldA [b3945]

5. Lacaldehyde reductase (R-propane-1,2-diol forming), EC 1.1.1.77
   H+ + D-Lactaldehyde + NADH <=> (R)-Propane-1,2-diol + NAD+  (cytosol)

6. L-Lactaldehyde:NADP+ 1-oxidoreductase, EC 1.1.1.283, 1.2.1.49
   H+ + Methylglyoxal + NADPH => L-Lactaldehyde + NADP+  (cytosol)

7. Lactoylglutathione lyase, EC 4.4.1.5
   Reduced glutathione + Methylglyoxal => (R)-S-Lactoylglutathione  (cytosol)
   Genes: gloA [b1651]

8. Hydroxyacylglutathione hydrolase, EC 3.1.2.6
   H2O + (R)-S-Lactoylglutathione => Reduced glutathione + H+ + D-Lactate  (cytosol)
   Genes: gloB [b0212]

9. Methylglyoxal synthase, EC 4.2.3.3
   Dihydroxyacetone phosphate => Methylglyoxal + Phosphate  (cytosol)
   Genes: mgsA [b0963]

Genes: dkgA, dkgB, yeaE, gpr, gloB, gldA, gloA, mgsA

Subsystem: Methylglyoxal Metabolism